# Cardiolipin Biosynthesis CL(a-13:0/a-13:0/i-18:0/18:2(9Z,11Z))[rac] (SMP0408077)

Organism: Mus musculus
Category: Metabolite Pathway / Metabolic

## Summary
Cardiolipin (CL) is an important component of the inner mitochondrial membrane where it constitutes about 20% of the total lipid composition. It is essential for the optimal function of numerous enzymes that are involved in mitochondrial energy metabolism (Wikipedia). Cardiolipin biosynthesis occurs mainly in the mitochondria, but there also exists an alternative synthesis route for CDP-diacylglycerol that takes place in the endoplasmic reticulum. This second route may supplement this pathway. All membrane-localized enzymes are coloured dark green in the image. First, dihydroxyacetone phosphate (or glycerone phosphate) from glycolysis is used by the cytosolic enzyme glycerol-3-phosphate dehydrogenase [NAD(+)] to synthesize sn-glycerol 3-phosphate. Second, the mitochondrial outer membrane enzyme glycerol-3-phosphate acyltransferase esterifies an acyl-group to the sn-1 position of sn-glycerol 3-phosphate to form 1-acyl-sn-glycerol 3-phosphate (lysophosphatidic acid or LPA). Third, the enzyme 1-acyl-sn-glycerol-3-phosphate acyltransferase converts LPA into phosphatidic acid (PA or 1,2-diacyl-sn-glycerol 3-phosphate) by esterifying an acyl-group to the sn-2 position of the glycerol backbone. PA is then transferred to the inner mitochondrial membrane to continue cardiolipin synthesis. Fourth, magnesium-dependent phosphatidate cytidylyltransferase catalyzes the conversion of PA into CDP-diacylglycerol. Fifth, CDP-diacylglycerol--glycerol-3-phosphate 3-phosphatidyltransferase synthesizes phosphatidylglycerophosphate (PGP). Sixth, phosphatidylglycerophosphatase and protein-tyrosine phosphatase dephosphorylates PGP to form phosphatidylglycerol (PG). Last, cardiolipin synthase catalyzes the synthesis of cardiolipin by transferring a phosphatidyl group from a second CDP-diacylglycerol to PG. It requires a divalent metal cation cofactor.

## Reactions among these elements
1. Dihydroxyacetone phosphate + NADH => Glycerol 3-phosphate + NAD; catalyst: Glycerol-3-phosphate dehydrogenase [NAD(+)], cytoplasmic (Gpd1)
2. Anteisotridecanoyl-CoA + Glycerol 3-phosphate => Coenzyme A + LysoPA(a-13:0/0:0); catalyst: Glycerol-3-phosphate acyltransferase
3. LysoPA(a-13:0/0:0) + Anteisotridecanoyl-CoA => PA(a-13:0/a-13:0) + Coenzyme A; catalyst: 1-Acyl-sn-glycerol-3-phosphate acyltransferase epsilon
4. Cytidine triphosphate + PA(a-13:0/a-13:0) => Pyrophosphate + CDP-DG(a-13:0/a-13:0); catalyst: Phosphatidate cytidylyltransferase 2
5. CDP-DG(a-13:0/a-13:0) + Glycerol 3-phosphate => PGP(a-13:0/a-13:0) + Cytidine monophosphate; catalyst: CDP-diacylglycerol--glycerol-3-phosphate 3-phosphatidyltransferase, mitochondrial

## Proteins
Glycerol-3-phosphate dehydrogenase [NAD(+)], cytoplasmic (Gpd1, P13707); Glycerol-3-phosphate dehydrogenase [NAD(+)], cytoplasmic (Gpd1, Q5DTS5); 1-Acyl-sn-glycerol-3-phosphate acyltransferase epsilon (Agpat5, Q9D1E8); 1-acyl-sn-glycerol-3-phosphate acyltransferase epsilon (Agpat5, Q8CGN6); Phosphatidate cytidylyltransferase 2 (Cds2, Q99L43); Phosphatidate cytidylyltransferase 2 (Cds2, Q6NSU1); CDP-diacylglycerol--glycerol-3-phosphate 3-phosphatidyltransferase, mitochondrial (Pgs1, Q8BHF7); CDP-diacylglycerol--glycerol-3-phosphate 3-phosphatidyltransferase, mitochondrial (Pgs1, Q8R4R7); Phosphatidylglycerophosphatase and protein-tyrosine phosphatase 1 (Ptpmt1, Q66GT5); Phosphatidylglycerophosphatase and protein-tyrosine phosphatase 1 (Ptpmt1, Q9D622); Glycerol-3-phosphate acyltransferase; Cardiolipin synthase

## Genes in the diagram
Gpam, Crls1

## Metabolites
Anteisotridecanoyl-CoA; CDP-DG(a-13:0/a-13:0); CDP-DG(i-18:0/18:2(9Z,11Z)); Coenzyme A; Cytidine monophosphate; Cytidine triphosphate; Dihydroxyacetone phosphate; Glycerol 3-phosphate; Hydrogen Ion; LysoPA(a-13:0/0:0); NAD; NADH; PA(a-13:0/a-13:0); PG(16:0/16:0); PGP(a-13:0/a-13:0); Phosphate; Pyrophosphate; Water

## References
PMID 3027100, PMID 3755721, PMID 3015943, PMID 1721057, PMID 16682971, PMID 16141072